Gut microbiome atlas model msp_0473c: Tropane, piperidine and pyridine alkaloid biosynthesis
Organism: [Clostridium] sp. 2789STDY5834874 & sp. 2789STDY5608885 (metagenomic species pangenome msp_0473c)
3 reactions.
The model file names no subsystems; reactions are grouped by the subsystem or pathway that their identifiers have in BiGG, VMH, KEGG or MetaCyc, so a group may be only a fragment of its pathway.

reaction | equation | compartment | EC | gene rule | PMID
L-Lysine:NAD+ 6-oxidoreductase (deaminating) | NADH + NH3 + H+ + Allysine → H2O + NAD + L-Lysine | cytosol | 1.4.1.18 | - | -
L-Lysine:NAD+ 6-oxidoreductase (deaminating) | H2O + NAD + L-Lysine ⇌ NADH + NH3 + H+ + 2-Aminoadipate 6-semialdehyde | cytosol | 1.4.1.18 | - | -
2-Aminoadipate 6-semialdehyde | 2-Aminoadipate 6-semialdehyde → H2O + H+ + delta1-Piperideine-6-L-carboxylate | cytosol | 1.4.1.18 | - | -